Generic genome-scale metabolic model of Homo sapiens (QuantitativeBiology/ai-hackathon-humangem): Beta oxidation of di-unsaturated fatty acids (n-6) (peroxisomal)
Organism: Homo sapiens
18 reactions and 10 genes.

1. long-chain-acyl-CoA dehydrogenase (linoleoyl-CoA), EC 1.3.8.8, 1.3.3.6
   FAD + linoleoyl-CoA <-> FADH2 + trans,cis,cis-2,9,12-octadecatrienoyl-CoA  (peroxisome)
   Genes: ACOX3 or ACOX1
   Evidence: PMID 10407780, 11356167, 8973539

2. enoyl-CoA hydratase (trans,cis,cis-2,9,12-octadecatrienoyl-CoA), EC 4.2.1.17
   H2O + trans,cis,cis-2,9,12-octadecatrienoyl-CoA -> (3S)-3-hydroxylinoleoyl-CoA  (peroxisome)
   Genes: HADHA and EHHADH and ECI1 and ECI2
   Evidence: PMID 9920399, 10407780, 7923814, 9568246

3. 3-hydroxyacyl-CoA dehydrogenase ((3S)-3-hydroxylinoleoyl-CoA), EC 1.1.1.35, 1.1.1.211
   (3S)-3-hydroxylinoleoyl-CoA + NAD+ -> 3-oxolinoleoyl-CoA + H+ + NADH  (peroxisome)
   Genes: ACAA1 and EHHADH and HSD17B4
   Evidence: PMID 7846063

4. acetyl-CoA C-acyltransferase (3-oxolinoleoyl-CoA), EC 2.3.1.16
   3-oxolinoleoyl-CoA + CoA -> acetyl-CoA + cis,cis-palmito-7,10-dienoyl-CoA  (peroxisome)
   Genes: ACAA1 and MYO5B
   Evidence: PMID 10407780, 9920399, 7923814, 9568246

5. long-chain-acyl-CoA dehydrogenase (cis,cis-palmito-7,10-dienoyl-CoA), EC 1.3.8.8, 1.3.3.6
   cis,cis-palmito-7,10-dienoyl-CoA + FAD <-> FADH2 + trans,cis,cis-2,7,10-hexadecatrienoyl-CoA  (peroxisome)
   Genes: ACOX3 or ACOX1
   Evidence: PMID 10407780, 11356167, 8973539
   MetaNetX MNXR162456

6. enoyl-CoA hydratase (trans,cis,cis-2,7,10-hexadecatrienoyl-CoA), EC 4.2.1.17
   H2O + trans,cis,cis-2,7,10-hexadecatrienoyl-CoA -> (3S)-3-hydroxy-cis,cis-palmito-7,10-dienoyl-CoA  (peroxisome)
   Genes: HADHA and EHHADH and ECI1 and ECI2
   Evidence: PMID 9920399, 9568246, 7923814, 10407780, 7775433, 10407780
   MetaNetX MNXR162460

7. 3-hydroxyacyl-CoA dehydrogenase, EC 1.1.1.35, 1.1.1.211
   (3S)-3-hydroxy-cis,cis-palmito-7,10-dienoyl-CoA + NAD+ -> 3-oxo-cis,cis-7,10-hexadecadienoyl-CoA + H+ + NADH  (peroxisome)
   Genes: ACAA1 and EHHADH and HSD17B4
   Evidence: PMID 10407780, 7775433
   MetaNetX MNXR103515

8. acetyl-CoA C-acyltransferase (3-oxo-cis,cis-7,10-hexadecadienoyl-CoA), EC 2.3.1.16
   3-oxo-cis,cis-7,10-hexadecadienoyl-CoA + CoA -> acetyl-CoA + (5Z,8Z)-tetradecadienoyl-CoA  (peroxisome)
   Genes: ACAA1 and MYO5B
   Evidence: PMID 10407780, 9568246, 7923814, 9920399, 7775433, 10407780

9. long-chain-acyl-CoA dehydrogenase (cis,cis-myristo-5,8-dienoyl-CoA), EC 1.3.8.8, 1.3.3.6
   (5Z,8Z)-tetradecadienoyl-CoA + FAD <-> FADH2 + trans-2-cis,cis-5,8-tetradecatrienoyl-CoA  (peroxisome)
   Genes: ACOX3 or ACOX1
   Evidence: PMID 10407780, 11356167, 8973539

10. enoyl-CoA hydratase (trans-2-cis,cis-5,8-tetradecatrienoyl-CoA), EC 4.2.1.17
   H2O + trans-2-cis,cis-5,8-tetradecatrienoyl-CoA -> 3(S)-hydroxy-(5Z,8Z)-tetradecadienoyl-CoA  (peroxisome)
   Genes: HADHA and EHHADH and ECI1 and ECI2
   Evidence: PMID 9920399, 10407780, 7923814, 9568246
   MetaNetX MNXR162459

11. 3-hydroxyacyl-CoA dehydrogenase (3(S)-hydroxy-(5Z,8Z)-tetradecadienoyl-CoA), EC 1.1.1.35, 1.1.1.211
   3(S)-hydroxy-(5Z,8Z)-tetradecadienoyl-CoA + NAD+ -> 3-oxo-cis,cis-5,8-tetradecadienoyl-CoA + H+ + NADH  (peroxisome)
   Genes: ACAA1 and EHHADH and HSD17B4
   Evidence: PMID 11451959
   MetaNetX MNXR103516

12. acetyl-CoA C-acyltransferase (3-oxo-cis,cis-5,8-tetradecadienoyl-CoA), EC 2.3.1.16
   3-oxo-cis,cis-5,8-tetradecadienoyl-CoA + CoA -> acetyl-CoA + cis,cis-3,6-dodecadienoyl-CoA  (peroxisome)
   Genes: ACAA1 or SCP2
   Evidence: PMID 10407780, 9920399, 7923814, 9568246
   MetaNetX MNXR162464

13. cis,cis-3,6-Dodecadienoyl-CoA delta3-cis-delta2-trans-isomerase, EC 5.3.3.8
   cis,cis-3,6-dodecadienoyl-CoA -> trans,cis-lauro-2,6-dienoyl-CoA  (peroxisome)
   Genes: HADHA and EHHADH and ECI1 and ECI2
   Evidence: PMID 10407780
   KEGG R04756; MetaNetX MNXR189175

14. enoyl-CoA hydratase (trans,cis-lauro-2,6-dienoyl-CoA), EC 4.2.1.17
   H2O + trans,cis-lauro-2,6-dienoyl-CoA -> (3S)-3-hydroxydodec-cis-6-enoyl-CoA  (peroxisome)
   Genes: HADHA and EHHADH and ECI1 and ECI2
   Evidence: PMID 9920399, 10407780, 7923814, 9568246
   MetaNetX MNXR162458

15. 3-hydroxyacyl-CoA dehydrogenase ((3S)-3-hydroxydodec-cis-6-enoyl-CoA), EC 1.1.1.35, 1.1.1.211
   (3S)-3-hydroxydodec-cis-6-enoyl-CoA + NAD+ -> 3-oxolaur-6-cis-enoyl-CoA + H+ + NADH  (peroxisome)
   Genes: ACAA1 and EHHADH and HSD17B4
   MetaNetX MNXR103517

16. acetyl-CoA C-acyltransferase (3-oxolaur-6-cis-enoyl-CoA), EC 2.3.1.16
   3-oxolaur-6-cis-enoyl-CoA + CoA -> 4-cis-decenoyl-CoA + acetyl-CoA  (peroxisome)
   Genes: ACAA1 and MYO5B
   Evidence: PMID 7923814, 9920399, 10407780, 9568246

17. acyl-CoA oxidase (4-cis-decenoyl-CoA), EC 1.3.3.6
   4-cis-decenoyl-CoA -> 2 H+ + 2-trans-4-cis-decadienoyl-CoA  (peroxisome)
   Genes: ACOX3 or ACOX1
   Evidence: PMID 8973539, 10407780, 11356167

18. Delta(3)-Delta(2)-enoyl-CoA isomerase ((2E)-decenoyl-CoA), EC 5.3.3.8
   (2E)-decenoyl-CoA <-> trans-3-decenoyl-CoA  (peroxisome)
   Genes: HADHA and EHHADH and ECI1 and ECI2
   Rhea 45752; MetaNetX MNXR151253

Genes: ACOX3, ACOX1, HADHA, EHHADH, ECI1, ECI2, ACAA1, HSD17B4, MYO5B, SCP2